AGORA2 Sutterella wadsworthensis HGA0223: Terpenoid backbone biosynthesis
Organism: Sutterella wadsworthensis HGA0223
16 reactions and 12 genes.

1. 1-deoxy-D-xylulose 5-phosphate synthase (DXPS), EC 4.1.3.37
   Glyceraldehyde 3-phosphate + H+ + Pyruvate → CO2 + 1-deoxy-D-xylulose 5-phosphate  (cytosol)
   Genes: 1203554.3.559.peg
   MetaNetX MNXR55306

2. 1-deoxy-D-xylulose reductoisomerase, reversible (DXPRIr), EC 1.1.1.267
   1-deoxy-D-xylulose 5-phosphate + H+ + NADPH ⇌ 2-C-methyl-D-erythritol 4-phosphate + NADP+  (cytosol)
   Genes: HMPREF1476_RS07630 or WP_016474748.1
   MetaNetX MNXR1818

3. 2-C-methyl-D-erythritol 4-phosphate cytidylyltransferase (MEPCT), EC 2.7.7.60
   2-C-methyl-D-erythritol 4-phosphate + CTP + H+ → 4-(cytidine 5-diphospho)-2-C-methyl-D-erythritol + Diphosphate  (cytosol)
   Genes: WP_016474787.1
   MetaNetX MNXR69431

4. 4-(cytidine 5-diphospho)-2-C-methyl-D-erythritol kinase (CDPMEK), EC 2.7.1.148
   4-(cytidine 5-diphospho)-2-C-methyl-D-erythritol + ATP → 2-phospho-4-(cytidine 5-diphospho)-2-C-methyl-D-erythritol + ADP + H+  (cytosol)
   MetaNetX MNXR1102

5. 2-C-methyl-D-erythritol 2,4-cyclodiphosphate synthase (MECDPS), EC 4.6.1.12
   2-phospho-4-(cytidine 5-diphospho)-2-C-methyl-D-erythritol → 2-C-methyl-D-erythritol 2,4-cyclodiphosphate + CMP  (cytosol)
   Genes: HMPREF1476_RS07850
   MetaNetX MNXR3474

6. 2C-methyl-D-erythritol 2,4 cyclodiphosphate dehydratase (MECDPDH2), EC 1.17.7.1
   2-C-methyl-D-erythritol 2,4-cyclodiphosphate + NADH → 1-hydroxy-2-methyl-2-(E)-butenyl 4-diphosphate + H2O + NAD+  (cytosol)
   Genes: HMPREF1476_RS09365
   MetaNetX MNXR55700

7. 1-hydroxy-2-methyl-2-(E)-butenyl 4-diphosphate reductase (dmpp) (DMPPS), EC 1.17.1.2
   1-hydroxy-2-methyl-2-(E)-butenyl 4-diphosphate + H+ + NADH → Dimethylallyl diphosphate + H2O + NAD+  (cytosol)
   Genes: HMPREF1476_RS01775 or WP_016473771.1
   MetaNetX MNXR68731

8. 4-hydroxy-3-methylbut-2-enyl diphosphate reductase (NADP), reversible (DMPPS2r), EC 1.17.1.2
   1-hydroxy-2-methyl-2-(E)-butenyl 4-diphosphate + H+ + NADPH ⇌ Dimethylallyl diphosphate + H2O + NADP+  (cytosol)
   Genes: HMPREF1476_RS01775 or WP_016473771.1
   MetaNetX MNXR71767

9. dimethylallyl-diphosphate:leachianone-G 2-dimethylallyltransferase (LCNGDMAT)
   Dimethylallyl diphosphate + Leachianone G ⇌ Diphosphate + Sophoraflavanone G  (cytosol)
   Genes: HMPREF1476_RS00695

10. dimethylallyl-diphosphate:naringenin 8-dimethylallyltransferase (NGNDMAT)
   Dimethylallyl diphosphate + Naringenin ⇌ Flavaprenin + Diphosphate  (cytosol)
   Genes: HMPREF1476_RS11420

11. 1-hydroxy-2-methyl-2-(E)-butenyl 4-diphosphate reductase (ipdp) (IPDPS), EC 1.17.1.2
   1-hydroxy-2-methyl-2-(E)-butenyl 4-diphosphate + H+ + NADH → H2O + Isopentenyl diphosphate + NAD+  (cytosol)
   Genes: WP_016473771.1 or HMPREF1476_RS01775
   MetaNetX MNXR55660

12. geranylgeranyltranstransferase (GGTT), EC 2.5.1.81
   2-trans,6-trans,10-trans-geranylgeranyl diphosphate(3-) + Isopentenyl diphosphate → all-trans-Pentaprenyl diphosphate + Diphosphate  (cytosol)
   Genes: I6J16_RS09295 [WP_005430947.1] or HMPREF1476_RS00425
   MetaNetX MNXR71442

13. trans-pentaprenyltranstransferase (PPTT), EC 2.5.1.90
   Isopentenyl diphosphate + all-trans-Pentaprenyl diphosphate → all-trans-Hexaprenyl diphosphate + Diphosphate  (cytosol)
   Genes: HMPREF1476_RS00425 or I6J16_RS09295 [WP_005430947.1]
   MetaNetX MNXR74519

14. trans-hexaprenyltranstransferase (HEXTT), EC 2.5.1.30
   all-trans-Hexaprenyl diphosphate + Isopentenyl diphosphate → all-trans-Heptaprenyl diphosphate + Diphosphate  (cytosol)
   Genes: HMPREF1476_RS00425 or I6J16_RS09295 [WP_005430947.1]
   MetaNetX MNXR69238

15. all-trans-Heptaprenyltransferase (HETT), EC 2.5.1.90
   all-trans-Heptaprenyl diphosphate + Isopentenyl diphosphate → all-trans-Octaprenyl diphosphate + Diphosphate  (cytosol)
   Genes: HMPREF1476_RS00425 or I6J16_RS09295 [WP_005430947.1]
   MetaNetX MNXR74518

16. isopentenyl-diphosphateNAD(P)+ oxidoreductase (IPDPS2), EC 1.17.1.2
   1-hydroxy-2-methyl-2-(E)-butenyl 4-diphosphate + H+ + NADPH → H2O + Isopentenyl diphosphate + NADP+  (cytosol)
   Genes: WP_016473771.1 or HMPREF1476_RS01775
   MetaNetX MNXR57060

Genes: HMPREF1476_RS01775, WP_016473771.1, HMPREF1476_RS07630, WP_016474748.1, 1203554.3.559.peg, I6J16_RS09295, HMPREF1476_RS00425, HMPREF1476_RS00695, HMPREF1476_RS09365, HMPREF1476_RS07850, WP_016474787.1, HMPREF1476_RS11420